Lipoic acid metabolism - Bifidobacterium longum subsp. infantis ATCC 15697 (JGI)
KEGG pathway bln00785
Organism: Bifidobacterium longum subsp. infantis ATCC 15697 (JGI) (Prokaryotes > Bacteria > Actinomycetota > Bifidobacterium)
Genes are placed on KEGG's reference pathway by orthology. The organism may not use every step.
Class: Metabolism > Metabolism of cofactors and vitamins

[Reactions]
  Enzyme N6-(dihydrolipoyl)lysine <=> Enzyme N6-(lipoyl)lysine. Enzyme N6-(dihydrolipoyl)lysine + NAD+ <=> Enzyme N6-(lipoyl)lysine + NADH + H+ (R07618, EC 1.8.1.4). Catalysed by dihydrolipoyl dehydrogenase: Blon_1891.
  Dihydrolipoylprotein <=> Lipoylprotein. Dihydrolipoylprotein + NAD+ <=> Lipoylprotein + NADH + H+ (R03815, EC 1.8.1.4). Catalysed by dihydrolipoyl dehydrogenase: Blon_1891.
  (R)-Lipoate => Lipoyl-AMP. ATP + (R)-Lipoate <=> Diphosphate + Lipoyl-AMP (R07770, EC 6.3.1.20). Catalysed by lipoate---protein ligase: Blon_2069.
  Octanoic acid => [Lipoyl-carrier protein E2]-N6-octanoyl-L-lysine. ATP + Octanoic acid + Lipoyl-carrier protein E2 <=> [Lipoyl-carrier protein E2]-N6-octanoyl-L-lysine + AMP + Diphosphate (R12429, EC 6.3.1.20). Catalysed by lipoate---protein ligase: Blon_2069.
  (R)-Lipoate => Lipoylprotein. ATP + (R)-Lipoate + Glycine cleavage system H <=> Lipoylprotein + AMP + Diphosphate (R12433, EC 6.3.1.20). Catalysed by lipoate---protein ligase: Blon_2069.
  Dihydrolipoate => Dihydrolipoyl-AMP. ATP + Dihydrolipoate <=> Dihydrolipoyl-AMP + Diphosphate (R12434). Catalysed by lipoate---protein ligase: Blon_2069.
  (R)-Lipoate => Enzyme N6-(lipoyl)lysine. ATP + (R)-Lipoate + Lipoyl-carrier protein E2 <=> Enzyme N6-(lipoyl)lysine + AMP + Diphosphate (R12449, EC 6.3.1.20). Catalysed by lipoate---protein ligase: Blon_2069.

[Other genes on the map]
  Blon_2073: glycine cleavage system H protein [K02437]
